cerevisiaeMod3accoa (notblank/Sacaromises-B-and-C): Transport, Mitochondrial
Organism: Saccharomyces cerevisiae S288C
119 reactions and 21 genes.
The model file names no subsystems; reactions are grouped by the subsystem or pathway that their identifiers have in BiGG, VMH, KEGG or MetaCyc, so a group may be only a fragment of its pathway.

1. 2 Dehydro 3 deoxy D arabino heptonate7 phohsphate mitochondrial transport via diffusion (2DDA7Ptm)
   2-Dehydro-3-deoxy-D-arabino-heptonate 7-phosphate [cytosol] <=> 2-Dehydro-3-deoxy-D-arabino-heptonate 7-phosphate [mitochondria]

2. 2 Dehydropantoate mitochondrial transport (2DHPtm)
   2-Dehydropantoate [cytosol] <=> 2-Dehydropantoate [mitochondria]

3. 2 Methylbutanal transport  mitochondrial (2MBALDtm)
   2 methylbutyraldehyde [cytosol] <=> 2 methylbutyraldehyde [mitochondria]

4. 2 methyl 1 butanol transport  mitochondrial (2MBTOHtm)
   2 methyl 1 butanol [cytosol] <=> 2 methyl 1 butanol [mitochondria]

5. 2 methylpropanal transport  mitochondrial (2MPPALtm)
   2 methylpropanal [cytosol] <=> 2 methylpropanal [mitochondria]

6. 2obut transporter  mitochondrial (2OBUTtm)
   2-Oxobutanoate [cytosol] <=> 2-Oxobutanoate [mitochondria]

7. 2 oxoadipate transport out of mitochondria via diffusion (2OXOADPtim)
   2 Oxoadipate [mitochondria] => 2 Oxoadipate [cytosol]

8. 2 phenylethanol reversible transport  mitochondrial (2PHETOHtm)
   2 phenylethanol [mitochondria] <=> 2 phenylethanol [cytosol]

9. 3  4 hydroxyphenyl pyruvate mitochondrial transport via proton symport (34HPPt2m)
   3-(4-Hydroxyphenyl)pyruvate [cytosol] + H+ [cytosol] <=> 3-(4-Hydroxyphenyl)pyruvate [mitochondria] + H+ [mitochondria]

10. 2 Isopropylmalate transport  diffusion  mitochondrial (3C3HMPtm)
   3-Carboxy-3-hydroxy-4-methylpentanoate [cytosol] <=> 3-Carboxy-3-hydroxy-4-methylpentanoate [mitochondria]

11. 3 Carboxy 4 methyl 2 oxopentanoate transport  diffusion  mitochondrial (3C4MOPtm)
   3-Carboxy-4-methyl-2-oxopentanoate [cytosol] <=> 3-Carboxy-4-methyl-2-oxopentanoate [mitochondria]

12. 3 Hexaprenyl 4 5 dihydroxybenzoate transport  mitochondrial (3DH5HPBtm)
   3 Hexaprenyl 4 5 dihydroxybenzoate [cytosol] <=> 3 Hexaprenyl 4 5 dihydroxybenzoate [mitochondria]

13. 3 methylbutanal transport  mitochondrial (3MBALDtm)
   3 Methylbutanal [cytosol] <=> 3 Methylbutanal [mitochondria]

14. 3 methyl 2 oxobutanoate transport  diffusion  mitochondrial (3MOBtm)
   3-Methyl-2-oxobutanoate [cytosol] <=> 3-Methyl-2-oxobutanoate [mitochondria]

15. 3 Methyl 2 oxopentanoate transport  diffusion  mitochondrial (3MOPtm)
   (S)-3-Methyl-2-oxopentanoate [cytosol] <=> (S)-3-Methyl-2-oxopentanoate [mitochondria]

16. 3 Octaprenyl 4 hydroxybenzoate mitochondrial transport (3OPHB_5tm)
   3 Hexaprenyl 4 hydroxybenzoate [cytosol] <=> 3 Hexaprenyl 4 hydroxybenzoate [mitochondria]

17. 4 aminobutanal mitochondrial transport via diffusion (4ABUTNtm)
   4-Aminobutanal [cytosol] <=> 4-Aminobutanal [mitochondria]

18. 4 aminobutanoate mitochondrial transport via diffusion (4ABUTtm)
   4-Aminobutanoate [cytosol] <=> 4-Aminobutanoate [mitochondria]

19. 4 Aminobenzoate mitochondrial transport via diffusion (4ABZtm)
   4-Aminobenzoate [cytosol] <=> 4-Aminobenzoate [mitochondria]

20. 4 hydroxy 2 oxoglutarate mitochondrial transport via diffusion (4H2OGLTtm)
   4 Hydroxy 2 oxoglutarate [cytosol] <=> 4 Hydroxy 2 oxoglutarate [mitochondria]

21. 4 Hydroxybenzoate mitochondrial transport (4HBZtm)
   4-Hydroxybenzoate [cytosol] <=> 4-Hydroxybenzoate [mitochondria]

22. Trans 4 hydroxy L proline mitochondrial transport via diffusion (4HPRO_LTtm)
   Trans 4 Hydroxy L proline [cytosol] <=> Trans 4 Hydroxy L proline [mitochondria]

23. Acetaldehyde mitochondrial diffusion (ACALDtm)
   Acetaldehyde [mitochondria] <=> Acetaldehyde [cytosol]

24. O acetylcarnintine transport into mitochondria via diffusion (ACRNtm)
   O Acetylcarnitine [cytosol] => O Acetylcarnitine [mitochondria]

25. Acetate transport  mitochondrial (ACtm)
   Acetate [cytosol] <=> Acetate [mitochondria]

26. Adenine reversible transport  mitochondria (ADEtm)
   Adenine [cytosol] <=> Adenine [mitochondria]

27. S adenosyl L homocysteine reversible transport  mitochondrial (AHCYStm)
   S-Adenosyl-L-homocysteine [cytosol] <=> S-Adenosyl-L-homocysteine [mitochondria]

28. Alanine transport from mitochondia to cytoplasm (ALAtmi)
   L-Alanine [mitochondria] => L-Alanine [cytosol]

29. S Adenosyl L methionine reversible transport  mitochondrial (AMETtm)
   S-Adenosyl-L-methionine [cytosol] <=> S-Adenosyl-L-methionine [mitochondria]
   Genes: PET8 [YNL003C]

30. Arginine mitochondrial transport via proton symport (ARGt2m)
   L-Arginine [cytosol] + H+ [cytosol] <=> L-Arginine [mitochondria] + H+ [mitochondria]

31. Asparagine mitochondrial transport via proton transport (ASNt2m)
   L-Asparagine [cytosol] + H+ [cytosol] <=> L-Asparagine [mitochondria] + H+ [mitochondria]

32. ADPATP transporter  mitochondrial (ATPtm_H)
   ADP [cytosol] + ATP [mitochondria] + H+ [cytosol] => ADP [mitochondria] + ATP [cytosol] + H+ [mitochondria]
   Genes: AAC3 [YBR085W] or PET9 [YBL030C] or AAC1 [YMR056C]

33. Citrate transport  mitochondrial (CITtbm)
   Citrate [cytosol] + Phosphoenolpyruvate [mitochondria] <=> Citrate [mitochondria] + Phosphoenolpyruvate [cytosol]
   Genes: CTP1 [YBR291C]

34. Citrate transport  mitochondrial (CITtam)
   Citrate [cytosol] + L-Malate [mitochondria] <=> Citrate [mitochondria] + L-Malate [cytosol]
   Genes: CTP1 [YBR291C] or unknown gene

35. Citrate transport  mitochondrial (CITtcm)
   Citrate [cytosol] + Isocitrate [mitochondria] <=> Citrate [mitochondria] + Isocitrate [cytosol]
   Genes: CTP1 [YBR291C]

36. Malate transport  mitochondrial (MALtm)
   L-Malate [cytosol] + Phosphate [mitochondria] <=> L-Malate [mitochondria] + Phosphate [cytosol]
   Genes: DIC1 [YLR348C]

37. CO2 transport  diffusion   mitochondrial (CO2tm)
   CO2 [cytosol] <=> CO2 [mitochondria]

38. CoA transporter  mitochondrial   irreversible (COAtim)
   CoA [cytosol] => CoA [mitochondria]
   Genes: LEU5 [YHR002W]

39. Carnithine acetylcarnithine carrier  mitochondrial (CRNCARtm)
   O Acetylcarnitine [cytosol] + L-Carnitine [mitochondria] => O Acetylcarnitine [mitochondria] + L-Carnitine [cytosol]
   Genes: CRC1 [YOR100C]

40. L carnitine transport out of mitochondria via diffusion (CRNtim)
   L-Carnitine [mitochondria] => L-Carnitine [cytosol]

41. CTPCMP antiport (CTPtm)
   CMP [mitochondria] + CTP [cytosol] + 2 H+ [cytosol] => CMP [cytosol] + CTP [mitochondria] + 2 H+ [mitochondria]
   Genes: RIM2 [YBR192W]

42. Dihydroxyacetone phosphate transport  mitochondrial (DHAPtm)
   Dihydroxyacetone phosphate [mitochondria] => Dihydroxyacetone phosphate [cytosol]

43. Dihydrofolate reversible mitochondrial transport (DHFtm)
   7,8-Dihydrofolate [cytosol] <=> 7,8-Dihydrofolate [mitochondria]

44. Dhnpt mitochondrial transport (DHNPTtm), EC 5.1.99.
   Dihydroneopterin [cytosol] <=> Dihydroneopterin [mitochondria]

45. Dihydropteroate mitochondrial transport via diffusion (DHPTtm)
   Dihydropteroate [cytosol] <=> Dihydropteroate [mitochondria]

46. D lactate transport  mitochondrial (D_LACtm)
   H+ [cytosol] + D-Lactate [cytosol] <=> H+ [mitochondria] + D-Lactate [mitochondria]

47. D lactatepyruvate antiport  mitochondrial (D_LACt2m)
   D-Lactate [cytosol] + Pyruvate [mitochondria] <=> D-Lactate [mitochondria] + Pyruvate [cytosol]

48. Pyruvate mitochondrial transport via proton symport (PYRt2m)
   H+ [cytosol] + Pyruvate [cytosol] <=> H+ [mitochondria] + Pyruvate [mitochondria]

49. L erythro 4 hydroxyglutamate mitochondrial transport via diffusion (E4HGLUtm)
   L erythro 4 Hydroxyglutamate [cytosol] <=> L erythro 4 Hydroxyglutamate [mitochondria]

50. D erythrose 4 phosphate mtiochondrial transport via diffusion (E4Ptm)
   D-Erythrose 4-phosphate [cytosol] <=> D-Erythrose 4-phosphate [mitochondria]

51. Ethanol transport to mitochondria  diffusion (ETOHtm)
   Ethanol [cytosol] <=> Ethanol [mitochondria]

52. Fatty acyl ACP mitochondrial transport (FA120ACPtm)
   Dodecanoyl-ACP (n-C12:0ACP) [mitochondria] => Dodecanoyl-ACP (n-C12:0ACP) [cytosol]

53. Fatty acyl ACP mitochondrial transport (FA140ACPtm)
   Myristoyl-ACP (n-C14:0ACP) [mitochondria] => Myristoyl-ACP (n-C14:0ACP) [cytosol]

54. Fatty acyl ACP mitochondrial transport (FA141ACPtm)
   Cis-tetradec-7-enoyl-[acyl-carrier protein] (n-C14:1) [mitochondria] => Cis-tetradec-7-enoyl-[acyl-carrier protein] (n-C14:1) [cytosol]

55. Fatty acyl ACP mitochondrial transport (FA160ACPtm)
   Palmitoyl-ACP (n-C16:0ACP) [mitochondria] => Palmitoyl-ACP (n-C16:0ACP) [cytosol]

56. Fatty acyl ACP mitochondrial transport (FA161ACPtm)
   Cis-hexadec-9-enoyl-[acyl-carrier protein] (n-C16:1) [mitochondria] => Cis-hexadec-9-enoyl-[acyl-carrier protein] (n-C16:1) [cytosol]

57. Fatty acyl ACP mitochondrial transport (FA180ACPtm)
   Octadecanoyl-ACP (n-C18:0ACP) [mitochondria] => Octadecanoyl-ACP (n-C18:0ACP) [cytosol]

58. Fatty acyl ACP mitochondrial transport (FA181ACPtm)
   Cis-octadec-11-enoyl-[acyl-carrier protein] (n-C18:1) [mitochondria] => Cis-octadec-11-enoyl-[acyl-carrier protein] (n-C18:1) [cytosol]

59. Fatty acyl ACP mitochondrial transport (FA182ACPtm)
   Octadecynoyl ACP n C182ACP [mitochondria] => Octadecynoyl ACP n C182ACP [cytosol]

60. FADFMN antiport (FADFMNtm)
   FAD [cytosol] + FMN [mitochondria] => FAD [mitochondria] + FMN [cytosol]
   Genes: FLX1 [YIL134W]

61. Formate mitochondrial transport (FORtm)
   Formate [mitochondria] => Formate [cytosol]

62. Farnesyl diphosphate transport  mitochondrial (FRDPtm)
   Farnesyl diphosphate [cytosol] <=> Farnesyl diphosphate [mitochondria]

63. Glycoaldehyde mitochondrial transport (GCALDtm)
   Glycolaldehyde [cytosol] <=> Glycolaldehyde [mitochondria]

64. L glutamate transport into mitochondria via hydroxide ion antiport (GLUt5m)
   L-Glutamate [cytosol] + Hydroxide ion [mitochondria] => L-Glutamate [mitochondria] + Hydroxide ion [cytosol]

65. Phosphate transport via hydroxide ion symport  mitochondrial (PIt5m)
   Hydroxide ion [mitochondria] + Phosphate [cytosol] <=> Hydroxide ion [cytosol] + Phosphate [mitochondria]
   Genes: PIC2 [YER053C]

66. Glutamate transport  uniporter   mitochondrial (GLUt7m)
   L-Glutamate [cytosol] => L-Glutamate [mitochondria]
   Genes: AGC1 [YPR021C]

67. Glycerol 3 phosphate shuttle (GLYC3Ptm)
   Glycerol 3-phosphate [cytosol] => Glycerol 3-phosphate [mitochondria]

68. Glycine mitochondrial transport via proton symport (GLYt2m)
   Glycine [cytosol] + H+ [cytosol] <=> Glycine [mitochondria] + H+ [mitochondria]

69. Guanosine mitochondrial transport via proton symport (GSNt2m)
   Guanosine [cytosol] + H+ [cytosol] <=> Guanosine [mitochondria] + H+ [mitochondria]

70. GTPGDP translocase  mitochondrial  electroneutral (GTPt2m)
   GDP [mitochondria] + GTP [cytosol] + H+ [cytosol] => GDP [cytosol] + GTP [mitochondria] + H+ [mitochondria]
   Genes: GGC1 [YDL198C]

71. Guanine mitochondrial transport via diffusion (GUAtm)
   Guanine [cytosol] <=> Guanine [mitochondria]

72. H2O transport  mitochondrial (H2Otm)
   H2O [cytosol] <=> H2O [mitochondria]

73. All trans hexaprenyl diphosphate transport  mitochondrial (HEXDPtm)
   All trans Hexaprenyl diphosphate [cytosol] <=> All trans Hexaprenyl diphosphate [mitochondria]

74. Histidine mitochondrial transport via proton symport (HISt2m)
   H+ [mitochondria] + L-Histidine [mitochondria] <=> H+ [cytosol] + L-Histidine [cytosol]

75. Hydroxymethylglutaryl CoA reversible mitochondrial transport (HMGCOAtm)
   Hydroxymethylglutaryl CoA [cytosol] <=> Hydroxymethylglutaryl CoA [mitochondria]

76. Isoamyl alcohol transport  mitochondrial (IAMOHtm)
   Isoamyl alcohol [cytosol] <=> Isoamyl alcohol [mitochondria]

77. Isobutyl alcohol transport  mitochondrial (IBUTOHtm)
   Isobutyl alcohol [cytosol] <=> Isobutyl alcohol [mitochondria]

78. Indole 3 acetaldehyde mitochondrial transport via diffusion (ID3ACALDtm)
   Indole 3 acetaldehyde [cytosol] <=> Indole 3 acetaldehyde [mitochondria]

79. Isoleucine transport from mitochondria to cytosol (ILEtmi)
   L-Isoleucine [mitochondria] => L-Isoleucine [cytosol]

80. Indole 3 acetate mitochondrial transport via diffusion (IND3ACtm)
   Indole 3 acetate [cytosol] <=> Indole 3 acetate [mitochondria]

81. Tryptophol transport  mitochondrial (IND3ETHtm)
   Indole 3 ethanol [cytosol] <=> Indole 3 ethanol [mitochondria]

82. Isopentenyl diphosphate transport  mitochondrial (IPDPtm)
   Isopentenyl diphosphate [cytosol] <=> Isopentenyl diphosphate [mitochondria]

83. Lysine mitochondrial transport via proton symport (LYSt2m)
   H+ [cytosol] + L-Lysine [cytosol] <=> H+ [mitochondria] + L-Lysine [mitochondria]

84. L lactate transport  mitochondrial (L_LACtm)
   H+ [cytosol] + L-Lactate [cytosol] <=> H+ [mitochondria] + L-Lactate [mitochondria]

85. Methionine mitochondrial transport via proton symport (METt2m)
   H+ [mitochondria] + L-Methionine [mitochondria] <=> H+ [cytosol] + L-Methionine [cytosol]

86. NH3 mitochondrial transport (NH4tm)
   Ammonium [cytosol] <=> Ammonium [mitochondria]

87. NMN mitochondrial transport via proton symport (NMNt2m)
   H+ [cytosol] + NMN [cytosol] <=> H+ [mitochondria] + NMN [mitochondria]

88. O2 transport  diffusion (O2tm)
   O2 [cytosol] <=> O2 [mitochondria]

89. Oxaloacetate transport  mitochondrial (OAAt2m)
   H+ [cytosol] + Oxaloacetate [cytosol] <=> H+ [mitochondria] + Oxaloacetate [mitochondria]
   Genes: OAC1 [YKL120W]

90. Ornithine mitochondrial transport via proton antiport (ORNt3m)
   H+ [cytosol] + Ornithine [mitochondria] <=> H+ [mitochondria] + Ornithine [cytosol]
   Genes: ORT1 [YOR130C]

91. 2 oxodicarboylate transporter  mitochondrial (OXO2Ctm)
   2-Oxoglutarate [mitochondria] + Oxaloglutarate [cytosol] <=> 2-Oxoglutarate [cytosol] + Oxaloglutarate [mitochondria]
   Genes: ODC1 [YPL134C] or ODC2 [YOR222W]

92. Phenylacetaldehyde transport  mitochondrial (PACALDtm)
   Phenylacetaldehyde [cytosol] <=> Phenylacetaldehyde [mitochondria]

93. Panthetheine 4  phosphate reversible mitochondrial transport (PAN4Ptm)
   Pantetheine 4'-phosphate [cytosol] <=> Pantetheine 4'-phosphate [mitochondria]

94. Pantothenate mitochondrial transport (PANTtm)
   (R)-Pantoate [cytosol] <=> (R)-Pantoate [mitochondria]

95. Adenosine 3  5  bisphosphate mitochondrial transport (PAPtm)
   Adenosine 3',5'-bisphosphate [cytosol] <=> Adenosine 3',5'-bisphosphate [mitochondria]

96. Phosphatidate reversible transport  mitochondrial  yeast specific (PAtm_SC)
   Phosphatidate yeast specific [cytosol] <=> Phosphatidate yeast specific [mitochondria]

97. All trans Pentaprenyl diphosphate transport  mitochondrial (PENDPtm)
   All trans Pentaprenyl diphosphate [cytosol] <=> All trans Pentaprenyl diphosphate [mitochondria]

98. Phosphatidylethanolamine mitochondrial transport  yeast specific (PEtm_SC)
   Phosphatidylethanolamine yeast specific [cytosol] <=> Phosphatidylethanolamine yeast specific [mitochondria]

99. Phenylalanine mitochondrial transport via proton symport (PHEt2m)
   H+ [mitochondria] + L-Phenylalanine [mitochondria] <=> H+ [cytosol] + L-Phenylalanine [cytosol]

100. Phosphate transporter  mitochondrial (PIt2m)
   H+ [cytosol] + Phosphate [cytosol] <=> H+ [mitochondria] + Phosphate [mitochondria]
   Genes: MIR1 [YJR077C]

101. L proline transport  mitochondrial (PROtm)
   L-Proline [cytosol] <=> L-Proline [mitochondria]

102. PRPP reversible transport  mitochondrial (PRPPtm)
   5-Phospho-alpha-D-ribose 1-diphosphate [cytosol] <=> 5-Phospho-alpha-D-ribose 1-diphosphate [mitochondria]

103. Phosphatidylserine mitochondrial  transport  yeast specific (PStm_SC)
   Phosphatidylserine yeast specific [cytosol] <=> Phosphatidylserine yeast specific [mitochondria]

104. Quinolinate reversible mitochondrial transport (QULNtm)
   Quinolinate [cytosol] <=> Quinolinate [mitochondria]

105. Riboflavin reversible mitochondrial transport (RIBFLVtm)
   Riboflavin [cytosol] <=> Riboflavin [mitochondria]

106. Serine mitochondrial transport via proton symport (SERt2m)
   H+ [cytosol] + L-Serine [cytosol] <=> H+ [mitochondria] + L-Serine [mitochondria]

107. Thiamine diphosphate transport  mitochondria (THMPPt2m)
   Thiamine diphosphate [cytosol] => Thiamine diphosphate [mitochondria]
   Genes: TPC1 [YGR096W]

108. Threonine mitochondrial transport via proton symport (THRt2m)
   H+ [cytosol] + L-Threonine [cytosol] <=> H+ [mitochondria] + L-Threonine [mitochondria]

109. Tryptophan mitochondrial transport via proton symport (TRPt2m)
   H+ [cytosol] + L-Tryptophan [cytosol] <=> H+ [mitochondria] + L-Tryptophan [mitochondria]

110. Tyrosine mitochondrial transport via proton symport (TYRt2m)
   H+ [cytosol] + L-Tyrosine [cytosol] <=> H+ [mitochondria] + L-Tyrosine [mitochondria]

111. UTPUMP antiport (UTPtm)
   2 H+ [cytosol] + UMP [mitochondria] + UTP [cytosol] => 2 H+ [mitochondria] + UMP [cytosol] + UTP [mitochondria]
   Genes: RIM2 [YBR192W]

112. Valine reversible mitochondrial transport via proton symport (VALt2m)
   H+ [cytosol] + L-Valine [cytosol] <=> H+ [mitochondria] + L-Valine [mitochondria]

113. Aspartate glutamate transporter (ASPGLU2m)
   L-Aspartate [mitochondria] + L-Glutamate [cytosol] => L-Aspartate [cytosol] + L-Glutamate [mitochondria]
   Genes: AGC1 [YPR021C]

114. Aspartate mitochondrial transport via proton symport (ASPt2m)
   L-Aspartate [cytosol] + H+ [cytosol] <=> L-Aspartate [mitochondria] + H+ [mitochondria]

115. Iron  II  uptake  mitochondrial (FE2utm)
   Fe2+ [cytosol] => Fe2+ [mitochondria]

116. Iron  II  transport (FEtm)
   Fe2+ [mitochondria] => Fe2+ [cytosol]

117. Fumarate reductase  cytosolicmitochondrial (FRDcm), EC 1.3.5.1, 1.3.99.1
   FADH2 [mitochondria] + Fumarate [cytosol] => FAD [mitochondria] + Succinate [cytosol]
   Genes: FRD1 [YEL047C]

118. Succinate transport  mitochondrial (SUCCtm)
   Phosphate [mitochondria] + Succinate [cytosol] => Phosphate [cytosol] + Succinate [mitochondria]
   Genes: DIC1 [YLR348C]

119. Succinate fumarate transport  mitochondrial (SUCFUMtm)
   Fumarate [mitochondria] + Succinate [cytosol] => Fumarate [cytosol] + Succinate [mitochondria]
   Genes: SFC1 [YJR095W] or DIC1 [YLR348C]